ModelinRefCondition_s7p (SystemsBioinformatics/cbmpy): Transport, Inner Membrane
Organism: an organism or community that the file does not name
23 reactions.
The model file names no subsystems; reactions are grouped by the subsystem or pathway that their identifiers have in BiGG, VMH, KEGG or MetaCyc, so a group may be only a fragment of its pathway.

1. Na+/glutamate symport (periplasm)
   L-Glutamate [periplasm] + Sodium [periplasm] => L-Glutamate [cytosol] + Sodium [cytosol]

2. hydrogen transport
   H2 [periplasm] <=> H2 [cytosol]

3. manganese (Mn+2) transport in via proton symport (periplasm)
   H+ [periplasm] + Mn2+ [periplasm] => H+ [cytosol] + Mn2+ [cytosol]

4. Bicarbonate transport via ABC system (periplasm)
   ATP [cytosol] + H2O [cytosol] + Bicarbonate [periplasm] => ADP [cytosol] + H+ [cytosol] + Bicarbonate [cytosol] + Phosphate [cytosol]

5. Bicarbonate transport (Na/HCO3 cotransport periplasme)
   Sodium [periplasm] + Bicarbonate [periplasm] => Bicarbonate [cytosol] + Sodium [cytosol]

6. L-histidine transport via ABC system (periplasm), EC 3.6.3.21
   ATP [cytosol] + H2O [cytosol] + L-Histidine [periplasm] => ADP [cytosol] + H+ [cytosol] + Phosphate [cytosol] + L-Histidine [cytosol]

7. putrescine transport in via proton symport
   H+ [periplasm] + Putrescine [periplasm] => H+ [cytosol] + Putrescine [cytosol]

8. L-proline transport via ABC system (periplasm)
   ATP [cytosol] + H2O [cytosol] + L-Proline [periplasm] => ADP [cytosol] + H+ [cytosol] + Phosphate [cytosol] + L-Proline [cytosol]

9. acetate reversible transport via proton symport (periplasm)
   H+ [periplasm] + Acetate [periplasm] <=> H+ [cytosol] + Acetate [cytosol]

10. L-alanine transport via ABC system (periplasm)
   ATP [cytosol] + H2O [cytosol] + L-Alanine [periplasm] => ADP [cytosol] + H+ [cytosol] + Phosphate [cytosol] + L-Alanine [cytosol]

11. D-glucose transport in via proton symport (periplasm)
   H+ [periplasm] + D-Glucose [periplasm] <=> D-Glucose [cytosol] + H+ [cytosol]

12. putrescine transport via ABC system (periplasm), EC 3.6.3.31
   ATP [cytosol] + H2O [cytosol] + Putrescine [periplasm] => ADP [cytosol] + H+ [cytosol] + Phosphate [cytosol] + Putrescine [cytosol]

13. L-leucine transport via ABC system (periplasm)
   ATP [cytosol] + H2O [cytosol] + L-Leucine [periplasm] => ADP [cytosol] + H+ [cytosol] + Phosphate [cytosol] + L-Leucine [cytosol]

14. CO2 transport via diffusion ( cytosol to periplasm )
   CO2 [cytosol] => CO2 [periplasm]

15. L-arginine transport via ABC system (periplasm), EC 3.6.3.21
   ATP [cytosol] + H2O [cytosol] + L-Arginine [periplasm] => ADP [cytosol] + H+ [cytosol] + Phosphate [cytosol] + L-Arginine [cytosol]

16. co transport via diffusion (periplasm to cytosol)
   Carbon monoxide [periplasm] <=> Carbon monoxide [cytosol]

17. L-lysine transport via ABC system (periplasm), EC 3.6.3.21
   ATP [cytosol] + H2O [cytosol] + L-Lysine [periplasm] => ADP [cytosol] + H+ [cytosol] + Phosphate [cytosol] + L-Lysine [cytosol]

18. calcium transport via ABC system (periplasm), EC 3.6.3, 3.6.3.8
   ATP [cytosol] + H2O [cytosol] + Calcium [periplasm] => ADP [cytosol] + H+ [cytosol] + Phosphate [cytosol] + Calcium [cytosol]

19. Nitrate transport via ABC system (periplasm), EC 3.6.3.26
   ATP [cytosol] + H2O [cytosol] + Nitrate [periplasm] => ADP [cytosol] + H+ [cytosol] + Phosphate [cytosol] + Nitrate [cytosol]

20. spermidine transport via ABC system (periplasm), EC 3.6.3.31
   ATP [cytosol] + H2O [cytosol] + Spermidine [periplasm] => ADP [cytosol] + H+ [cytosol] + Phosphate [cytosol] + Spermidine [cytosol]

21. H2O transport via diffusion (periplasm)
   H2O [periplasm] <=> H2O [cytosol]

22. L-glutamine transport via ABC system (periplasm), EC 3.6.3.21
   ATP [cytosol] + H2O [cytosol] + L-Glutamine [periplasm] => ADP [cytosol] + H+ [cytosol] + Phosphate [cytosol] + L-Glutamine [cytosol]

23. Cyanate transport via proton symport (periplasm)
   H+ [periplasm] + Cyanate [periplasm] => H+ [cytosol] + Cyanate [cytosol]